One subsystem of 38323.36 (emmamglass/PATHGENN), a genome-scale metabolic model of Bartonella henselae: 7 reactions and 3 genes.
The model file names no subsystems; reactions are grouped by the subsystem or pathway that their identifiers have in BiGG, VMH, KEGG or MetaCyc, so a group may be only a fragment of its pathway.
Gene identifiers with a prefix, such as bhn:PRJBM_00838, appear to be sequence matches in KEGG and can belong to other species.

1. Enoyl-Coa Hydratase (C8:0), EC 4.2.1.17, 4.2.1.74
   (S)-Hydroxyoctanoyl-CoA <-> (2E)-Octenoyl-CoA + H2O  (cytosol)
   Genes: bhn:PRJBM_00838 or bals:HWV54_00545 or dex:HWD60_13890

2. Enoyl-Coa Hydratase (C6:0), EC 4.2.1.-, 4.2.1.17, 4.2.1.74
   (S)-Hydroxyhexanoyl-CoA <-> (2E)-Hexenoyl-CoA + H2O  (cytosol)
   Genes: bhn:PRJBM_00838 or bals:HWV54_00545 or dex:HWD60_13890

3. Enoyl-Coa Hydratase (C14:0), EC 4.2.1.17, 4.2.1.74
   (S)-3-Hydroxytetradecanoyl-CoA <-> (2E)-Tetradecenoyl-CoA + H2O  (cytosol)
   Genes: bhn:PRJBM_00838 or bals:HWV54_00545 or dex:HWD60_13890

4. Enoyl-Coa Hydratase (C12:0), EC 4.2.1.17, 4.2.1.74
   (S)-3-Hydroxydodecanoyl-CoA <-> (2E)-Dodecenoyl-CoA + H2O  (cytosol)
   Genes: bhn:PRJBM_00838 or bals:HWV54_00545 or dex:HWD60_13890

5. Enoyl-Coa Hydratase (C10:0), EC 4.2.1.17, 4.2.1.74
   (S)-Hydroxydecanoyl-CoA <-> (2E)-Decenoyl-CoA + H2O  (cytosol)
   Genes: bhn:PRJBM_00838 or bals:HWV54_00545 or dex:HWD60_13890

6. Enoyl-Coa Hydratase (C16:0), EC 4.2.1.17, 4.2.1.74
   (S)-3-Hydroxyhexadecanoyl-CoA <-> (2E)-Hexadecenoyl-CoA + H2O  (cytosol)
   Genes: bhn:PRJBM_00838 or bals:HWV54_00545 or dex:HWD60_13890

7. (3S)-3-Hydroxyacyl-CoA hydro-lyase, EC 4.2.1.-, 4.2.1.134, 4.2.1.17
   (S)-3-Hydroxyacyl-CoA <-> trans-2-Enoyl-CoA + H2O  (cytosol)
   Genes: dex:HWD60_13890

Genes: bhn:PRJBM_00838, bals:HWV54_00545, dex:HWD60_13890

Subsystem: Fatty acid elongation